One subsystem of SRR9206235.asm1 (Gibbons-Lab/2021_microbiome_course_data), a genome-scale metabolic model of an organism or community that the file does not name: 3 reactions and 3 genes.
The model file names no subsystems; reactions are grouped by the subsystem or pathway that their identifiers have in BiGG, VMH, KEGG or MetaCyc, so a group may be only a fragment of its pathway.

1. Dihydropyrimidinase (dihydrothymine), EC 3.5.2.2
   5,6-Dihydrothymine + H2O => 3-Ureidoisobutyrate + H+  (cytosol)
   Genes: k141_76_67
   Rhea 37335, 37336; MetaNetX MNXR97433

2. Dihydrouracil dehydrogenase (NADP), EC 1.3.1.2
   5,6-dihydrouracil + NADP+ <=> H+ + NADPH + Uracil  (cytosol)
   Genes: k141_32_73 or (k141_32_73 and k141_88_245)
   Rhea 18093, 18094; KEGG R00978; MetaNetX MNXR97814

3. Dihydrothymin dehydrogenase (NADP), EC 1.3.1.2
   5,6-Dihydrothymine + NADP+ <=> H+ + NADPH + Thymine  (cytosol)
   Genes: k141_32_73 or (k141_32_73 and k141_88_245)
   MetaNetX MNXR97815

Subsystem: Pyrimidine catabolism